iIT341 (SBRG/bigg_models): Glycerolipid Synthesis
Organism: Helicobacter pylori 26695
13 reactions and 9 genes.

1. CDAPPA HP, EC 3.6.1.26
   H2O + CDP-Diacylglycerol Hp specific → CMP + 2 H+ + Phosphatidic acid Hp specific  (cytosol)
   Genes: HP0871

2. DASYN HP, EC 2.7.7.41
   Phosphatidic acid Hp specific + CTP + H+ ⇌ Diphosphate + CDP-Diacylglycerol Hp specific  (cytosol)
   Genes: HP0215

3. PGSA HP, EC 2.7.8.5
   Glycerol 3-phosphate + CDP-Diacylglycerol Hp specific ⇌ CMP + Phosphatidylglycerol phosphate Hp specific + H+  (cytosol)
   Genes: HP1016

4. PGPP HP, EC 3.1.3.27
   Phosphatidylglycerol phosphate Hp specific + H2O → Phosphate + Phosphatidylglycerol Hp specific  (cytosol)
   Genes: HP0737

5. CLPNS HP
   2 Phosphatidylglycerol Hp specific ⇌ Cardiolipin (Hpylori) + Glycerol  (cytosol)

6. Glycerol kinase, EC 2.7.1.30
   Glycerol + ATP → H+ + Glycerol 3-phosphate + ADP  (cytosol)

7. Glycerol-3-phosphate dehydrogenase (NAD), EC 1.1.1.8, 1.1.1.94
   Glycerol 3-phosphate + Nicotinamide adenine dinucleotide ⇌ Nicotinamide adenine dinucleotide - reduced + Dihydroxyacetone phosphate + H+  (cytosol)
   Genes: HP0961

8. Glycerol-3-phosphate dehydrogenase (NADP), EC 1.1.1.94
   Glycerol 3-phosphate + Nicotinamide adenine dinucleotide phosphate ⇌ Dihydroxyacetone phosphate + Nicotinamide adenine dinucleotide phosphate - reduced + H+  (cytosol)
   Genes: HP0961

9. PASYN HP
   Myristoyl-ACP (n-C14:0ACP) + 19 carbon cyclopropane-ACP + Glycerol 3-phosphate → 2 acyl carrier protein + Phosphatidic acid Hp specific  (cytosol)
   Genes: HP1348

10. PSSA HP, EC 2.7.8.8
   L-Serine + CDP-Diacylglycerol Hp specific ⇌ CMP + H+ + Phosphatidylserine Hp specific  (cytosol)
   Genes: HP1071

11. PSD HP, EC 4.1.1.65
   H+ + Phosphatidylserine Hp specific → Phosphatidylethanolamine Hp specific + CO2  (cytosol)
   Genes: HP1357

12. PEPT HP
   CMP + H+ + Phosphatidylethanolamine Hp specific ⇌ 1,2-Diacylglycerol Hp specific + CDPethanolamine  (cytosol)

13. DAGK HP
   ATP + 1,2-Diacylglycerol Hp specific → H+ + Phosphatidic acid Hp specific + ADP  (cytosol)
   Genes: HP0700